output (mishakula-group/BioEMMA_article): PWY-8410
Organism: an organism or community that the file does not name
25 reactions and 1 gene.

1. Phosphatidylcholine 2-acylhydrolase, EC 3.1.1.4
   H2O + Lecithin ⇌ H+ + Carboxylic acid + 2-Lysolecithin  (cytosol)
   Genes: GJPNBCKF_03101

2. Plasmenylethanolamine 2-acylhydrolase, EC 3.1.1.4
   H2O + Plasmenylethanolamine ⇌ H+ + Carboxylic acid + 1-Alkenylglycerophosphoethanolamine  (cytosol)
   Genes: GJPNBCKF_03101

3. Plasmanylcholine 2-acylhydrolase, EC 3.1.1.4
   H2O + 1-Radyl-2-acyl-sn-glycero-3-phosphocholine ⇌ H+ + Carboxylic acid + 1-Alkyl-sn-glycero-3-phosphocholine  (cytosol)
   Genes: GJPNBCKF_03101

4. Plasmenylcholine 2-acylhydrolase, EC 3.1.1.4
   H2O + Plasmenylcholine ⇌ H+ + Carboxylic acid + 1-Alkenylglycerophosphocholine  (cytosol)
   Genes: GJPNBCKF_03101

5. Plasmenylcholine 2-acylhydrolase, EC 3.1.1.4
   H2O + Plasmenylcholine ⇌ H+ + 1-Alkenylglycerophosphocholine + Alkanate  (cytosol)
   Genes: GJPNBCKF_03101

6. Phospholipase A2 (phosphatidate, n-C12:0) (periplasm), EC 3.1.1.4
   H2O + 1,2-didodecanoyl-sn-glycerol 3-phosphate → 2 H+ + ddca + 1-dodecanoyl-sn-glycerol 3-phosphate  (cytosol)
   Genes: GJPNBCKF_03101

7. Phospholipase A2 (phosphatidate, n-C14:0) (periplasm), EC 3.1.1.4
   H2O + 1,2-ditetradecanoyl-sn-glycerol 3-phosphate → 2 H+ + Myristic acid + 1-tetradecanoyl-sn-glycerol 3-phosphate  (cytosol)
   Genes: GJPNBCKF_03101

8. Phospholipase A2 (phosphatidate, n-C14:1) (periplasm), EC 3.1.1.4
   H2O + 1,2-ditetradec-7-enoyl-sn-glycerol 3-phosphate → H+ + 1-tetradec-7-enoyl-sn-glycerol 3-phosphate + tetradecenoate  (cytosol)
   Genes: GJPNBCKF_03101

9. Phospholipase A2 (phosphatidate, n-C16:0) (periplasm), EC 3.1.1.4
   H2O + 1,2-dihexadecanoyl-sn-glycerol 3-phosphate → H+ + Palmitate + 1-hexadecanoyl-sn-glycerol 3-phosphate  (cytosol)
   Genes: GJPNBCKF_03101

10. Phospholipase A2 (phosphatidate, n-C16:1) (periplasm), EC 3.1.1.4
   H2O + 1,2-dihexadec-9-enoyl-sn-glycerol 3-phosphate → H+ + 1-hexadec-9-enoyl-sn-glycerol 3-phosphate + hexadecenoate  (cytosol)
   Genes: GJPNBCKF_03101

11. Phospholipase A2 (phosphatidate, n-C18:0) (periplasm), EC 3.1.1.4
   H2O + 1,2-dioctadecanoyl-sn-glycerol 3-phosphate → 2 H+ + 1-octadecanoyl-sn-glycerol 3-phosphate + ocdca  (cytosol)
   Genes: GJPNBCKF_03101

12. Phospholipase A2 (phosphatidate, n-C18:1) (periplasm), EC 3.1.1.4
   H2O + 1,2-dioctadec-11-enoyl-sn-glycerol 3-phosphate → H+ + 1-octadec-11-enoyl-sn-glycerol 3-phosphate + octadecenoate  (cytosol)
   Genes: GJPNBCKF_03101

13. Phospholipase A2 (phosphatidylethanolamine, n-C12:0) (periplasm), EC 3.1.1.4
   H2O + phosphatidylethanolamine didodecanoyl → H+ + ddca + 1-Acyl-sn-glycero-3-phosphoethanolamine dodecanoyl  (cytosol)
   Genes: GJPNBCKF_03101

14. Phospholipase A2 (phosphatidylethanolamine, n-C14:0) (periplasm), EC 3.1.1.4
   H2O + phosphatidylethanolamine ditetradecanoyl → H+ + Myristic acid + 1-Acyl-sn-glycero-3-phosphoethanolamine tetradecanoyl  (cytosol)
   Genes: GJPNBCKF_03101

15. Phospholipase A2 (phosphatidylethanolamine, n-C14:1) (periplasm), EC 3.1.1.4
   H2O + phosphatidylethanolamine ditetradec-7-enoyl → H+ + tetradecenoate + 1-Acyl-sn-glycero-3-phosphoethanolamine tetradec-7-enoyl  (cytosol)
   Genes: GJPNBCKF_03101

16. Phospholipase A2 (phosphatidylethanolamine, n-C16:0) (periplasm), EC 3.1.1.4
   H2O + phosphatidylethanolamine dihexadecanoyl → H+ + Palmitate + 1-Acyl-sn-glycero-3-phosphoethanolamine hexadecanoyl  (cytosol)
   Genes: GJPNBCKF_03101

17. Phospholipase A2 (phosphatidylethanolamine, n-C16:1) (periplasm), EC 3.1.1.4
   H2O + phosphatidylethanolamine dihexadec-9enoyl → H+ + hexadecenoate + 1-Acyl-sn-glycero-3-phosphoethanolamine hexadec-9-enoyl  (cytosol)
   Genes: GJPNBCKF_03101

18. Phospholipase A2 (phosphatidylethanolamine, n-C18:1) (periplasm), EC 3.1.1.4
   H2O + phosphatidylethanolamine dioctadec-11-enoyl → H+ + octadecenoate + L-2-Lysophosphatidylethanolamine  (cytosol)
   Genes: GJPNBCKF_03101

19. Phospholipase A2 (phosphatidylglycerol, n-C12:0) (periplasm), EC 3.1.1.4
   H2O + Phosphatidylglycerol didodecanoyl → H+ + ddca + 1-Acyl-sn-glycero-3-phosphoglycerol dodecanoyl  (cytosol)
   Genes: GJPNBCKF_03101

20. Phospholipase A2 (phosphatidylglycerol, n-C14:0) (periplasm), EC 3.1.1.4
   H2O + Phosphatidylglycerol ditetradecanoyl → H+ + Myristic acid + 1-Acyl-sn-glycero-3-phosphoglycerol tetradecanoyl  (cytosol)
   Genes: GJPNBCKF_03101

21. Phospholipase A2 (phosphatidylglycerol, n-C14:1) (periplasm), EC 3.1.1.4
   H2O + Phosphatidylglycerol ditetradec-7-enoyl → H+ + tetradecenoate + 1-Acyl-sn-glycero-3-phosphoglycerol tetradec-7-enoyl  (cytosol)
   Genes: GJPNBCKF_03101

22. Phospholipase A2 (phosphatidylglycerol, n-C16:0) (periplasm), EC 3.1.1.4
   H2O + Phosphatidylglycerol dihexadecanoyl → H+ + Palmitate + 1-Acyl-sn-glycero-3-phosphoglycerol hexadecanoyl  (cytosol)
   Genes: GJPNBCKF_03101

23. Phospholipase A2 (phosphatidylglycerol, n-C16:1) (periplasm), EC 3.1.1.4
   H2O + Phosphatidylglycerol dihexadec-9-enoyl → H+ + hexadecenoate + 1-Acyl-sn-glycero-3-phosphoglycerol hexadec-9-enoyl  (cytosol)
   Genes: GJPNBCKF_03101

24. Phospholipase A2 (phosphatidylglycerol, n-C18:0) (periplasm), EC 3.1.1.4
   H2O + Phosphatidylglycerol dioctadecanoyl → H+ + ocdca + 1-Acyl-sn-glycero-3-phosphoglycerol octadecanoyl  (cytosol)
   Genes: GJPNBCKF_03101

25. Phospholipase A2 (phosphatidylglycerol, n-C18:1) (periplasm), EC 3.1.1.4
   H2O + Phosphatidylglycerol dioctadec-11-enoyl → H+ + octadecenoate + 1-Acyl-sn-glycero-3-phosphoglycerol octadec-11-enoyl  (cytosol)
   Genes: GJPNBCKF_03101